# 2-Oxocarboxylic acid metabolism - Arthrobacter sp. Hiyo4
KEGG pathway arty01210
Organism: Arthrobacter sp. Hiyo4 (Prokaryotes > Bacteria > Actinomycetota > Arthrobacter)
The steps and any description are KEGG's general ones. This genome's genes are matched to them by orthology.
Class: Pathway map

[Valine/isoleucine biosynthesis, pyruvate => valine / 2-oxobutanoate => isoleucine (module M00019, complete in this genome)]
Step 1: Pyruvate => (S)-2-Acetolactate. (S)-2-Acetolactate + CO2 <=> 2 Pyruvate (R00226, EC 2.2.1.6). Catalysed by acetolactate synthase I/II/III large subunit: AHiyo4_09730, AHiyo4_30050; acetolactate synthase I/III small subunit: AHiyo4_30030.
Step 2: (S)-2-Acetolactate <=> 3-Hydroxy-3-methyl-2-oxobutanoic acid (R05071, EC 1.1.1.86). Catalysed by ketol-acid reductoisomerase: AHiyo4_30010.
Step 3: 3-Hydroxy-3-methyl-2-oxobutanoic acid => (R)-2,3-Dihydroxy-3-methylbutanoate. (R)-2,3-Dihydroxy-3-methylbutanoate + NADP+ <=> 3-Hydroxy-3-methyl-2-oxobutanoic acid + NADPH + H+ (R04440, EC 1.1.1.86). Catalysed by ketol-acid reductoisomerase: AHiyo4_30010.
* Alternative to steps 2-3: (S)-2-Acetolactate => (R)-2,3-Dihydroxy-3-methylbutanoate. (R)-2,3-Dihydroxy-3-methylbutanoate + NADP+ <=> (S)-2-Acetolactate + NADPH + H+ (R04439, EC 1.1.1.86). Catalysed by ketol-acid reductoisomerase: AHiyo4_30010.
Step 4: (R)-2,3-Dihydroxy-3-methylbutanoate => 3-Methyl-2-oxobutanoic acid. (R)-2,3-Dihydroxy-3-methylbutanoate <=> 3-Methyl-2-oxobutanoic acid + H2O (R04441, EC 4.2.1.9). Catalysed by dihydroxy-acid dehydratase: AHiyo4_30070.
Step 5: 3-Methyl-2-oxobutanoic acid <=> L-Valine. L-Valine + 2-Oxoglutarate <=> 3-Methyl-2-oxobutanoic acid + L-Glutamate (R01214, EC 2.6.1.42). Catalysed by branched-chain amino acid aminotransferase: AHiyo4_29890.
Step 6: New starting compound: 2-Oxobutanoate => (S)-2-Aceto-2-hydroxybutanoate. Pyruvate + 2-Oxobutanoate <=> (S)-2-Aceto-2-hydroxybutanoate + CO2 (R08648, EC 2.2.1.6). Catalysed by acetolactate synthase I/II/III large subunit: AHiyo4_09730, AHiyo4_30050; acetolactate synthase I/III small subunit: AHiyo4_30030.
Step 7: (S)-2-Aceto-2-hydroxybutanoate <=> (R)-3-Hydroxy-3-methyl-2-oxopentanoate (R05069, EC 1.1.1.86). Catalysed by ketol-acid reductoisomerase: AHiyo4_30010.
Step 8: (R)-3-Hydroxy-3-methyl-2-oxopentanoate => (R)-2,3-Dihydroxy-3-methylpentanoate. (R)-2,3-Dihydroxy-3-methylpentanoate + NADP+ <=> (R)-3-Hydroxy-3-methyl-2-oxopentanoate + NADPH + H+ (R05068, EC 1.1.1.86). Catalysed by ketol-acid reductoisomerase: AHiyo4_30010.
Step 9: (R)-2,3-Dihydroxy-3-methylpentanoate => (S)-3-Methyl-2-oxopentanoic acid. (R)-2,3-Dihydroxy-3-methylpentanoate <=> (S)-3-Methyl-2-oxopentanoic acid + H2O (R05070, EC 4.2.1.9). Catalysed by dihydroxy-acid dehydratase: AHiyo4_30070.
Step 10: (S)-3-Methyl-2-oxopentanoic acid <=> L-Isoleucine. L-Isoleucine + 2-Oxoglutarate <=> (S)-3-Methyl-2-oxopentanoic acid + L-Glutamate (R02199, EC 2.6.1.42). Catalysed by branched-chain amino acid aminotransferase: AHiyo4_29890.

[Ornithine biosynthesis, glutamate => ornithine (module M00028, complete in this genome)]
Step 1: L-Glutamate => N-Acetyl-L-glutamate. Acetyl-CoA + L-Glutamate <=> CoA + N-Acetyl-L-glutamate (R00259, EC 2.3.1.1). Catalysed by amino-acid N-acetyltransferase: AHiyo4_03370; glutamate N-acetyltransferase / amino-acid N-acetyltransferase: AHiyo4_17910; N-acetylglutamate synthase: AHiyo4_26000.
Step 2: N-Acetyl-L-glutamate => N-Acetyl-L-glutamate 5-phosphate. ATP + N-Acetyl-L-glutamate <=> ADP + N-Acetyl-L-glutamate 5-phosphate (R02649, EC 2.7.2.8). Catalysed by acetylglutamate kinase: AHiyo4_17920.
Step 3: N-Acetyl-L-glutamate 5-phosphate => N-Acetyl-L-glutamate 5-semialdehyde. N-Acetyl-L-glutamate 5-semialdehyde + Orthophosphate + NADP+ <=> N-Acetyl-L-glutamate 5-phosphate + NADPH + H+ (R03443, EC 1.2.1.38). Catalysed by N-acetyl-gamma-glutamyl-phosphate reductase: AHiyo4_17890.
Step 4: N-Acetyl-L-glutamate 5-semialdehyde => N-Acetylornithine. N-Acetylornithine + 2-Oxoglutarate <=> N-Acetyl-L-glutamate 5-semialdehyde + L-Glutamate (R02283, EC 2.6.1.11). Catalysed by acetylornithine/N-succinyldiaminopimelate aminotransferase: AHiyo4_17930.
Step 5: N-Acetylornithine => L-Ornithine. N-Acetylornithine + L-Glutamate <=> L-Ornithine + N-Acetyl-L-glutamate (R02282, EC 2.3.1.35). Catalysed by glutamate N-acetyltransferase / amino-acid N-acetyltransferase: AHiyo4_17910.

[Leucine biosynthesis, 2-oxoisovalerate => 2-oxoisocaproate (module M00432, complete in this genome)]
Step 1: 3-Methyl-2-oxobutanoic acid + Acetyl-CoA => alpha-Isopropylmalate. alpha-Isopropylmalate + CoA <=> Acetyl-CoA + 3-Methyl-2-oxobutanoic acid + H2O (R01213, EC 2.3.3.13). Catalysed by 2-isopropylmalate synthase: AHiyo4_24900.
Step 2: alpha-Isopropylmalate => (2R,3S)-3-Isopropylmalate. alpha-Isopropylmalate <=> 2-Isopropylmaleate + H2O (R03968, EC 4.2.1.33). Catalysed by 3-isopropylmalate/(R)-2-methylmalate dehydratase large subunit: AHiyo4_29680; 3-isopropylmalate/(R)-2-methylmalate dehydratase small subunit: AHiyo4_29670, AHiyo4_45510. Then: (2R,3S)-3-Isopropylmalate <=> 2-Isopropylmaleate + H2O (R04001, EC 4.2.1.33). Catalysed by 3-isopropylmalate/(R)-2-methylmalate dehydratase large subunit: AHiyo4_29680; 3-isopropylmalate/(R)-2-methylmalate dehydratase small subunit: AHiyo4_29670, AHiyo4_45510.
Step 3: (2R,3S)-3-Isopropylmalate => 4-Methyl-2-oxopentanoate. (2R,3S)-3-Isopropylmalate + NAD+ <=> (2S)-2-Isopropyl-3-oxosuccinate + NADH + H+ (R04426, EC 1.1.1.85). Catalysed by 3-isopropylmalate dehydrogenase: AHiyo4_29900. Then: 4-Methyl-2-oxopentanoate + CO2 <=> (2S)-2-Isopropyl-3-oxosuccinate (R01652). Non-enzymatic.

[Isoleucine biosynthesis, pyruvate => 2-oxobutanoate (module M00535, partly present)]
Step 1: Pyruvate => (R)-2-Methylmalate. Reaction R07399. No gene is listed for this step.
Step 2: (R)-2-Methylmalate => 2-Methylmaleate. (R)-2-Methylmalate <=> 2-Methylmaleate + H2O (R03896, EC 4.2.1.35). Catalysed by 3-isopropylmalate/(R)-2-methylmalate dehydratase large subunit: AHiyo4_29680; 3-isopropylmalate/(R)-2-methylmalate dehydratase small subunit: AHiyo4_29670, AHiyo4_45510.
Step 3: 2-Methylmaleate => D-erythro-3-Methylmalate. 2-Methylmaleate + H2O <=> D-erythro-3-Methylmalate (R03898, EC 4.2.1.35). Catalysed by 3-isopropylmalate/(R)-2-methylmalate dehydratase large subunit: AHiyo4_29680; 3-isopropylmalate/(R)-2-methylmalate dehydratase small subunit: AHiyo4_29670, AHiyo4_45510.
Step 4: D-erythro-3-Methylmalate => 2-Oxobutanoate. 2-Oxobutanoate + CO2 + NADH + H+ <=> D-erythro-3-Methylmalate + NAD+ (R00994, EC 1.1.1.85). Catalysed by 3-isopropylmalate dehydrogenase: AHiyo4_29900.

[Further reactions]
* Oxaloacetate + Acetyl-CoA => Citrate. Citrate + CoA <=> Acetyl-CoA + H2O + Oxaloacetate (R00351, EC 2.3.3.1, 2.3.3.5). Catalysed by citrate synthase: AHiyo4_34130; 2-methylcitrate synthase: AHiyo4_18240.
* L-Aspartate => 4-Phospho-L-aspartate. ATP + L-Aspartate <=> ADP + 4-Phospho-L-aspartate (R00480, EC 2.7.2.4). Catalysed by aspartate kinase: AHiyo4_06120.
* 4-Phospho-L-aspartate => L-Aspartate 4-semialdehyde. L-Aspartate 4-semialdehyde + Orthophosphate + NADP+ <=> 4-Phospho-L-aspartate + NADPH + H+ (R02291, EC 1.2.1.11). Catalysed by aspartate-semialdehyde dehydrogenase: AHiyo4_37250.
* 2-Oxoglutarate <=> L-Glutamate. L-Alanine + 2-Oxoglutarate <=> Pyruvate + L-Glutamate (R00258, EC 2.6.1.2). Catalysed by alanine-synthesizing transaminase: AHiyo4_34390.
* Links 2-Oxoglutarate + L-Phenylalanine and L-Glutamate + Phenylpyruvate. L-Phenylalanine + 2-Oxoglutarate <=> Phenylpyruvate + L-Glutamate (R00694, EC 2.6.1.1). Catalysed by aspartate aminotransferase: AHiyo4_36900; aspartate aminotransferase: AHiyo4_46670.
* Links 2-Oxoglutarate + L-Tyrosine and L-Glutamate + 3-(4-Hydroxyphenyl)pyruvate. L-Tyrosine + 2-Oxoglutarate <=> 3-(4-Hydroxyphenyl)pyruvate + L-Glutamate (R00734, EC 2.6.1.1). Catalysed by aspartate aminotransferase: AHiyo4_36900; aspartate aminotransferase: AHiyo4_46670.
* 2-Oxoglutarate => Succinyl-CoA. 2-Oxoglutarate + CoA + NAD+ <=> Succinyl-CoA + CO2 + NADH + H+ (R08549, EC 1.2.1.105). Catalysed by dihydrolipoyl dehydrogenase: AHiyo4_19580; multifunctional 2-oxoglutarate metabolism enzyme: AHiyo4_31640.
* 2-Oxoadipate => Glutaryl-CoA. 2-Oxoadipate + CoA + NAD+ <=> Glutaryl-CoA + CO2 + NADH + H+ (R01933, EC 1.2.1.-). Catalysed by dihydrolipoyl dehydrogenase: AHiyo4_19580.
* 2-Oxoadipate <=> L-2-Aminoadipate. L-2-Aminoadipate + 2-Oxoglutarate <=> 2-Oxoadipate + L-Glutamate (R01939, EC 2.6.1.39). Catalysed by 2-aminoadipate transaminase: AHiyo4_50150.
* Pyruvate => Acetyl-CoA. Pyruvate + CoA + NAD+ <=> Acetyl-CoA + CO2 + NADH + H+ (R00209, EC 1.2.1.104). Catalysed by pyruvate dehydrogenase E1 component: AHiyo4_28920; dihydrolipoyl dehydrogenase: AHiyo4_19580.
* 3-Methyl-2-oxobutanoic acid => 2-Methylpropanoyl-CoA. 3-Methyl-2-oxobutanoic acid + CoA + NAD+ <=> 2-Methylpropanoyl-CoA + CO2 + NADH + H+ (R01210, EC 1.2.1.25). Catalysed by 2-oxoisovalerate dehydrogenase E1 component subunit alpha: AHiyo4_16250, AHiyo4_50220; 2-oxoisovalerate dehydrogenase E1 component subunit beta: AHiyo4_16270, AHiyo4_39950, AHiyo4_50210; dihydrolipoyl dehydrogenase: AHiyo4_19580; 2-oxoisovalerate dehydrogenase E2 component (dihydrolipoyl transacylase): AHiyo4_16280, AHiyo4_39940, AHiyo4_50200.
* 2-Oxobutanoate <=> (S)-2-Aminobutanoate. (S)-2-Aminobutanoate + 2-Oxoglutarate <=> 2-Oxobutanoate + L-Glutamate (R10991, EC 2.6.1.42). Catalysed by branched-chain amino acid aminotransferase: AHiyo4_29890.
* (S)-3-Methyl-2-oxopentanoic acid => (S)-2-Methylbutanoyl-CoA. (S)-3-Methyl-2-oxopentanoic acid + CoA + NAD+ <=> (S)-2-Methylbutanoyl-CoA + CO2 + NADH + H+ (R03171, EC 1.2.1.25). Catalysed by 2-oxoisovalerate dehydrogenase E1 component subunit alpha: AHiyo4_16250, AHiyo4_50220; 2-oxoisovalerate dehydrogenase E1 component subunit beta: AHiyo4_16270, AHiyo4_39950, AHiyo4_50210; dihydrolipoyl dehydrogenase: AHiyo4_19580; 2-oxoisovalerate dehydrogenase E2 component (dihydrolipoyl transacylase): AHiyo4_16280, AHiyo4_39940, AHiyo4_50200.
* Oxaloacetate <=> L-Aspartate. L-Aspartate + 2-Oxoglutarate <=> Oxaloacetate + L-Glutamate (R00355, EC 2.6.1.1). Catalysed by aspartate aminotransferase: AHiyo4_36900; aspartate aminotransferase: AHiyo4_46670.
* alpha-Isopropylmalate => (2R,3S)-3-Isopropylmalate. (2R,3S)-3-Isopropylmalate <=> alpha-Isopropylmalate (R10170, EC 4.2.1.33). Catalysed by 3-isopropylmalate/(R)-2-methylmalate dehydratase large subunit: AHiyo4_29680; 3-isopropylmalate/(R)-2-methylmalate dehydratase small subunit: AHiyo4_29670, AHiyo4_45510.
* (2R,3S)-3-Isopropylmalate => 4-Methyl-2-oxopentanoate. (2R,3S)-3-Isopropylmalate + NAD+ <=> 4-Methyl-2-oxopentanoate + CO2 + NADH + H+ (R10052, EC 1.1.1.85). Catalysed by 3-isopropylmalate dehydrogenase: AHiyo4_29900.
* 4-Methyl-2-oxopentanoate <=> L-Leucine. L-Leucine + 2-Oxoglutarate <=> 4-Methyl-2-oxopentanoate + L-Glutamate (R01090, EC 2.6.1.42). Catalysed by branched-chain amino acid aminotransferase: AHiyo4_29890.
* 4-Methyl-2-oxopentanoate => 3-Methylbutanoyl-CoA. 4-Methyl-2-oxopentanoate + CoA + NAD+ <=> 3-Methylbutanoyl-CoA + CO2 + NADH + H+ (R01651, EC 1.2.1.25). Catalysed by 2-oxoisovalerate dehydrogenase E1 component subunit alpha: AHiyo4_16250, AHiyo4_50220; 2-oxoisovalerate dehydrogenase E1 component subunit beta: AHiyo4_16270, AHiyo4_39950, AHiyo4_50210; dihydrolipoyl dehydrogenase: AHiyo4_19580; 2-oxoisovalerate dehydrogenase E2 component (dihydrolipoyl transacylase): AHiyo4_16280, AHiyo4_39940, AHiyo4_50200.
* L-Alanine <=> Pyruvate. L-Alanine + Glyoxylate <=> Pyruvate + Glycine (R00369, EC 2.6.1.-). Catalysed by 2-aminoadipate transaminase: AHiyo4_50150.
* 2-(2'-Methylthio)ethylmalic acid <=> 3-(2'-Methylthio)ethylmalic acid (R08620, EC 4.2.1.170). Catalysed by 3-isopropylmalate/(R)-2-methylmalate dehydratase large subunit: AHiyo4_29680.
* Links 2-Oxo-5-methylthiopentanoic acid and Homomethionine. 2-Oxo-5-methylthiopentanoic acid + L-Amino acid <=> Homomethionine + 2-Oxo acid (R08622, EC 2.6.1.-). Catalysed by branched-chain amino acid aminotransferase: AHiyo4_29890.
* 2-(3'-Methylthio)propylmalic acid <=> 3-(3'-Methylthio)propylmalic acid (R08624, EC 4.2.1.170). Catalysed by 3-isopropylmalate/(R)-2-methylmalate dehydratase large subunit: AHiyo4_29680.
* Links 2-Oxo-6-methylthiohexanoic acid and Dihomomethionine. 2-Oxo-6-methylthiohexanoic acid + L-Amino acid <=> Dihomomethionine + 2-Oxo acid (R08626, EC 2.6.1.-). Catalysed by branched-chain amino acid aminotransferase: AHiyo4_29890.
* 2-(4'-Methylthio)butylmalic acid <=> 3-(4'-Methylthio)butylmalic acid (R08628, EC 4.2.1.170). Catalysed by 3-isopropylmalate/(R)-2-methylmalate dehydratase large subunit: AHiyo4_29680.
* 2-(5'-Methylthio)pentylmalic acid <=> 3-(5'-Methylthio)pentylmalic acid (R08634, EC 4.2.1.170). Catalysed by 3-isopropylmalate/(R)-2-methylmalate dehydratase large subunit: AHiyo4_29680.
* 2-(6'-Methylthio)hexylmalic acid <=> 3-(6'-Methylthio)hexylmalic acid (R08641, EC 4.2.1.170). Catalysed by 3-isopropylmalate/(R)-2-methylmalate dehydratase large subunit: AHiyo4_29680.
* 2-(7'-Methylthio)heptylmalic acid <=> 3-(7'-Methylthio)heptylmalic acid (R08645, EC 4.2.1.170). Catalysed by 3-isopropylmalate/(R)-2-methylmalate dehydratase large subunit: AHiyo4_29680.

[Modules complete in this genome]
* Valine/isoleucine biosynthesis, pyruvate => valine / 2-oxobutanoate => isoleucine (M00019)
* Ornithine biosynthesis, glutamate => ornithine (M00028)
* Citrate cycle, second carbon oxidation, 2-oxoglutarate => oxaloacetate (M00011)
* Leucine biosynthesis, 2-oxoisovalerate => 2-oxoisocaproate (M00432)
